One subsystem of EMBL GEMs Lactococcus garvieae ATCC 49156, a genome-scale metabolic model of Lactococcus garvieae ATCC 49156: 4 reactions and 3 genes.
The model file names no subsystems; reactions are grouped by the subsystem or pathway that their identifiers have in BiGG, VMH, KEGG or MetaCyc, so a group may be only a fragment of its pathway.

- DCMP + H+ + H2O ⇌ DUMP + Ammonium in the cytosol. DCMP deaminase (EC 3.5.4.12), encoded by I6G86_RS07405.
- Cytosine + Alpha-D-Ribose 1-phosphate → Cytidine + Phosphate in the cytosol. Pyrimidine-nucleoside phosphorylase (cytosine) (EC 2.4.2.2), encoded by WP_014024942.1.
- Cytidine + ITP → CMP + H+ + IDP in the cytosol. ITP:cytidine 5'-phosphotransferase (EC 2.7.1.48), encoded by udk.
- ITP + Uridine → H+ + IDP + UMP in the cytosol. Uridine kinase (ITP:Uridine) (EC 2.7.1.48), encoded by udk.

Genes: I6G86_RS07405, udk, WP_014024942.1

Subsystem: Pyrimidine metabolism